new_model_v2 (LewisLabUCSD/celegans_reconciliation): glutathione metabolism
Organism: an organism or community that the file does not name
22 reactions and 34 genes.

reaction | equation | compartment | EC | gene rule | PMID
Glutathione transferase | Reduced glutathione + RX → HX + glutathione-toxin conjugate | mitochondrion | 2.5.1.18 | (D2024.7) or (K08F4.7) or (R03D7.6) or (F11G11.3) or (F11G11.2) or (K08F4.63) | 9512531, 20174640, 20096764, 18358814, 17989133
Glutathione reductase (NADPH) | NADP+ + 2 Reduced glutathione ⇌ H+ + NADPH + Oxidized glutathione | mitochondrion | 1.8.1.7 | (C46F11.2) or ZK637.10 | -
L-cysteinylglycine dipeptidase | Glycine + L-Cysteine → H2O + Cys-Gly | cytosol | 3.4.11.1 | (ZK353.6) or (W07G4.4) | -
L-cysteinylglycine dipeptidase | Glycine + L-Cysteine → H2O + Cys-Gly | mitochondrion | 3.4.11.1 | W07G4.4 | -
GLUTAREDOXIN_RXN_c | oxidized glutaredoxin + 2 e(-) → reduced glutaredoxin | cytosol | - | - | -
glutathione peroxidase | 2 Reduced glutathione + Hydrogen peroxide → 2 H2O + Oxidized glutathione | mitochondrion | 1.11.1.9 | F55A3.5 | -
Glutamate--cysteine ligase | ATP + L-Glutamate + L-Cysteine → ADP + 2 H+ + Phosphate + gamma-L-Glutamyl-L-cysteine | cytosol | 6.3.2.2 | F37B12.2 | -
glutathione synthetase | ATP + Glycine + gamma-L-Glutamyl-L-cysteine → ADP + 2 H+ + Phosphate + Reduced glutathione | cytosol | 6.3.2.3 | M176.2 | -
RXN909_236_c | L-Asparagine + Reduced glutathione → Cys-Gly + L-glutamyl-asparagine | cytosol | 2.3.2.2 | (C53D5.5) or (Y7A9A.1) or (T19H12.6) or (T03D8.6) | -
Glutathione transferase | Reduced glutathione + RX → HX + glutathione-toxin conjugate | cytosol | 2.5.1.18 | (D2024.7) or (ZK1320.1) or (R107.70) or (R107.70) or (K08F4.116) or (K08F4.7) or (R03D7.6) or (K08F4.6) or (K08F4.118) or (K08F4.11) or (F11G11.3) or (F11G11.2) or (F11G11.1) or (R107.7) or (C29E4.7) or (C29E4.7) or (K08F4.74) or (K08F4.63) or (K08F4.65) | 9512531, 20174640, 20855423, 19023415, 17989133, 20096764, 18358814
RXN909_232_c | H+ + L-Alanine + Reduced glutathione → Cys-Gly + Gamma-L-glutamyl-D-alanine | cytosol | 2.3.2.2 | (C53D5.5) or (Y7A9A.1) or (T19H12.6) or (T03D8.6) | -
Glutathione reductase (NADPH) | NADP+ + 2 Reduced glutathione ⇌ H+ + NADPH + Oxidized glutathione | cytosol | 1.8.1.7 | C46F11.2 | -
RXN909_234_c | H+ + L-Glutamine + Reduced glutathione → Cys-Gly + L-glutamyl-glutamine | cytosol | 2.3.2.2 | (C53D5.5) or (Y7A9A.1) or (T19H12.6) or (T03D8.6) | -
Glutathione dehydrogenase (ascorbate) | 2 Reduced glutathione + Dehydroascorbate → H+ + Oxidized glutathione + L-Ascorbate | cytosol | 1.8.5.1 | - | -
RXN_3541_c | 5 H+ + O2 + L-Ascorbate → 2 H2O + monodehydroascorbate | cytosol | 1.10.3.3 | - | -
monodehydroascorbate reductase (NADPH) | NADPH + 2 monodehydroascorbate → 3 H+ + NADP+ + 2 L-Ascorbate | cytosol | 1.6.5.4 | - | -
RXN_3521_c | 4 H+ + Hydrogen peroxide + 2 L-Ascorbate → 2 H2O + 2 monodehydroascorbate | cytosol | 1.11.1.11 | - | -
RXN_3523_c | 2 monodehydroascorbate → 3 H+ + L-Ascorbate + Dehydroascorbate | cytosol | - | - | -
RXN909_235_c | H+ + L-Methionine + Reduced glutathione → Cys-Gly + L-glutamyl-methionine | cytosol | 2.3.2.2 | (C53D5.5) or (Y7A9A.1) or (T19H12.6) or (T03D8.6) | -
RXN909_233_c | H+ + L-Cysteine + Reduced glutathione → Cys-Gly + gamma-L-Glutamyl-L-cysteine | cytosol | 2.3.2.2 | (C53D5.5) or (Y7A9A.1) or (T19H12.6) or (T03D8.6) | -
RXN909_242_c | H+ + L-Serine + Reduced glutathione → Cys-Gly + L-glutamyl-Serine | cytosol | 2.3.2.2 | - | -
glutathione peroxidase | Hydrogen peroxide + 2 Reduced glutathione → 2 H2O + Oxidized glutathione | cytosol | 1.11.1.9 | (R03G5.5) or (C11E4.2) or (C11E4.1) or (Y94H6A.4) or (R05H10.5) or (F55A3.5) or (F26E4.12) | -

Genes: C53D5.5, Y7A9A.1, T19H12.6, T03D8.6, D2024.7, ZK1320.1, R107.70, K08F4.116, K08F4.7, R03D7.6, K08F4.6, K08F4.118, K08F4.11, F11G11.3, F11G11.2, F11G11.1, R107.7, C29E4.7, K08F4.74, K08F4.63, K08F4.65, C46F11.2, ZK637.10, ZK353.6, W07G4.4, M176.2, R03G5.5, C11E4.2, C11E4.1, Y94H6A.4, R05H10.5, F55A3.5, F26E4.12, F37B12.2